One subsystem of Mus musculus (SchroederLabWSU/ecMMU1868-TPS), a genome-scale metabolic model of Mus musculus: 202 reactions and 51 genes (part 2 of 2).

84. 3-Methoxy-4-hydroxyphenylglycolaldehyde:NADP+ oxidoreductase, EC 1.2.1.5
   3-Methoxy-4-Hydroxyphenylglycolaldehyde + Water + Nicotinamide Adenine Dinucleotide Phosphate + 2.36553 prot_Q3TX25 -> 3-Methoxy-4-Hydroxymandelate + 2 Proton + Nicotinamide Adenine Dinucleotide Phosphate - Reduced  (cytoplasm)
   Genes: Aldh3b1
   MetaNetX MNXR94929

85. 3-Methoxy-4-hydroxyphenylglycolaldehyde:NADP+ oxidoreductase, EC 1.2.1.5
   3-Methoxy-4-Hydroxyphenylglycolaldehyde + Water + Nicotinamide Adenine Dinucleotide Phosphate + 1.35126 prot_B7ZN13 -> 3-Methoxy-4-Hydroxymandelate + 2 Proton + Nicotinamide Adenine Dinucleotide Phosphate - Reduced  (cytoplasm)
   Genes: Aldh3a1
   MetaNetX MNXR94929

86. Monoamine oxidase (L-Normetanephrine), EC 1.4.3.4
   Water + L-Normetanephrine + Oxygen + 2.3549 prot_E9Q3X6 -> 3-Methoxy-4-Hydroxyphenylglycolaldehyde + Hydrogen Peroxide + Ammonium  (cytoplasm)
   Genes: Maob
   MetaNetX MNXR101405

87. S-Adenosyl-L-methionine:catechol O-methyltransferase, EC 2.1.1.6
   S-Adenosyl-L-Methionine + Norepinephrine + 5.29641 prot_Q8BIG7 -> S-Adenosyl-L-Homocysteine + Proton + L-Normetanephrine  (cytoplasm)
   Genes: Comtd1
   KEGG R02534; MetaNetX MNXR104267

88. Dopamine:amet O-methyltransferase, EC 2.1.1.6
   S-Adenosyl-L-Methionine + Dopamine + 43.1082 prot_O88587 -> 3-Methoxytyramine + S-Adenosyl-L-Homocysteine + Proton  (cytoplasm)
   Genes: Comt
   KEGG R04301; MetaNetX MNXR97752

89. 3-Methoxytyramine:oxygen oxidoreductase (deaminating), EC 1.4.3.4
   3-Methoxytyramine + Water + Oxygen + 4.80597 prot_Q3TPD9 -> (4-Hydroxy-3-Methoxyphenyl)Acetaldehyde + Hydrogen Peroxide + Ammonium  (cytoplasm)
   Genes: Maoa
   KEGG R04890; MetaNetX MNXR94931

90. 3-Methoxytyramine:oxygen oxidoreductase (deaminating), EC 1.4.3.4
   3-Methoxytyramine + Water + Oxygen + 0.187428 prot_E9Q3X6 -> (4-Hydroxy-3-Methoxyphenyl)Acetaldehyde + Hydrogen Peroxide + Ammonium  (cytoplasm)
   Genes: Maob
   KEGG R04890; MetaNetX MNXR94931

91. RE1925
   3-Methoxytyramine + Acetaldehyde + 0.910841 prot_standard -> N-Methylsalsolinol + Water  (cytoplasm)
   MetaNetX MNXR103579

92. RE1925 (reversible)
   N-Methylsalsolinol + Water + 0.910841 prot_standard -> 3-Methoxytyramine + Acetaldehyde  (cytoplasm)
   MetaNetX MNXR103579

93. RE1918
   Acetaldehyde + Dopamine + 0.910841 prot_standard -> (-)-Salsolinol + Water  (cytoplasm)
   MetaNetX MNXR103573

94. RE1918 (reversible)
   (-)-Salsolinol + Water + 0.910841 prot_standard -> Acetaldehyde + Dopamine  (cytoplasm)
   MetaNetX MNXR103573

95. Dopamine Sulfotransferase, EC 2.8.2.1
   Dopamine + 3'-Phosphoadenylyl Sulfate + 12.347 prot_D3Z2P8 -> Dopamine 3-O-Sulfate + Proton + Adenosine 3,5-Bismonophosphate  (cytoplasm)
   Genes: Sult1a1
   MetaNetX MNXR97755

96. Dopamine 4-O-Sulfotransferase
   Dopamine + 3'-Phosphoadenylyl Sulfate + 12.347 prot_D3Z2P8 -> Dopamine 4-O-Sulphate + Proton + Adenosine 3,5-Bismonophosphate  (cytoplasm)
   Genes: Sult1a1

97. RE1919
   Dopamine + 0.910841 prot_standard + Pyruvate -> Salsolinol 1-Carboxylate + Water  (cytoplasm)
   MetaNetX MNXR103574

98. RE1919 (reversible)
   Salsolinol 1-Carboxylate + Water + 0.910841 prot_standard -> Dopamine + Pyruvate  (cytoplasm)
   MetaNetX MNXR103574

99. Peroxidase
   Dopamine + Hydrogen Peroxide + 0.147511 prot_G3UXW8 -> Dopamine O-Quinone + 2 Water  (cytoplasm)
   Genes: Tpo
   MetaNetX MNXR103787

100. Dopamine O-Quinone Cyclization
   Dopamine O-Quinone + 0.910841 prot_standard -> Leukoaminochrome + Proton  (cytoplasm)

101. Leukoaminochrome Autoxidation
   Leukoaminochrome + Oxygen + 0.910841 prot_standard -> 2,3-Dihydro-1H-Indole-5,6-Dione + Hydrogen Peroxide  (cytoplasm)

102. 2, 3-Dihydro-1H-Indole-5, 6-Dione Glutathione Conjugation
   2,3-Dihydro-1H-Indole-5,6-Dione + Reduced Glutathione + 0.267167 prot_D3YVP5 -> 4-S-Glutathionyl-5,6-Dihydroxyindoline  (cytoplasm)
   Genes: Gstm7

103. 2, 3-Dihydro-1H-Indole-5, 6-Dione Glutathione Conjugation (reversible)
   4-S-Glutathionyl-5,6-Dihydroxyindoline + 0.00305033 prot_D3YVP5 -> 2,3-Dihydro-1H-Indole-5,6-Dione + Reduced Glutathione  (cytoplasm)
   Genes: Gstm7

104. 2, 3-Dihydro-1H-Indole-5, 6-Dione Tautomerization
   2,3-Dihydro-1H-Indole-5,6-Dione + 0.910841 prot_standard -> Dopaminochrome  (cytoplasm)

105. 2, 3-Dihydro-1H-Indole-5, 6-Dione Tautomerization (reversible)
   Dopaminochrome + 0.910841 prot_standard -> 2,3-Dihydro-1H-Indole-5,6-Dione  (cytoplasm)

106. Dt-Diaphorase: NADP Quinone Oxireductase
   2,3-Dihydro-1H-Indole-5,6-Dione + Proton + Nicotinamide Adenine Dinucleotide Phosphate - Reduced + 0.00560626 prot_Q542Y0 -> Leukoaminochrome + Nicotinamide Adenine Dinucleotide Phosphate  (cytoplasm)
   Genes: Nqo1

107. Dt-Diaphorase: NAD Quinone Oxireductase
   2,3-Dihydro-1H-Indole-5,6-Dione + Proton + Nicotinamide Adenine Dinucleotide - Reduced + 0.00560626 prot_Q542Y0 -> Leukoaminochrome + Nicotinamide Adenine Dinucleotide  (cytoplasm)
   Genes: Nqo1

108. Tyrosinase: 5, 6-Dihydroxyindole Oxygen Oxidoreductase
   2 Dopaminochrome + Oxygen + 0.000486162 prot_Q99NK7 -> 2 Water + 2 Indole-5,6-Quinone  (cytoplasm)
   Genes: Tyr

109. Glutathione Transferase
   L-Dopaquinone + Reduced Glutathione + 0.910841 prot_standard -> 5-S-Glutathionyl-L-Dopa  (cytoplasm)
   MetaNetX MNXR103572

110. Glutathione Transferase (reversible)
   5-S-Glutathionyl-L-Dopa + 0.910841 prot_standard -> L-Dopaquinone + Reduced Glutathione  (cytoplasm)
   MetaNetX MNXR103572

111. Dopaquinone isomerase 1
   L-Dopaquinone + 0.910841 prot_standard -> 2-Carboxy-2,3-Dihydro-5,6-Dihydroxyindole + Proton  (cytoplasm)
   MetaNetX MNXR97753

112. L-dopachrome isomerase 1
   2 2-Carboxy-2,3-Dihydro-5,6-Dihydroxyindole + Oxygen + 0.000486162 prot_Q99NK7 -> 2 L-Dopachromate + 2 Water  (cytoplasm)
   Genes: Tyr
   MetaNetX MNXR97751

113. Dopachrome tautomerase, EC 5.3.3.12
   L-Dopachromate + 0.830011 prot_P29812 -> 5,6-Dihydroxyindole-2-Carboxylate  (cytoplasm)
   Genes: Dct
   MetaNetX MNXR97199

114. Dopachrome tautomerase (reversible), EC 5.3.3.12
   5,6-Dihydroxyindole-2-Carboxylate + 55.0009 prot_P29812 -> L-Dopachromate  (cytoplasm)
   Genes: Dct
   MetaNetX MNXR97199

115. L-Dopachrome Decarboxylation
   L-Dopachromate + Proton + 0.910841 prot_standard -> Dopaminochrome + Carbon Dioxide  (cytoplasm)

116. RE3198
   L-Dopachromate + Proton + Nicotinamide Adenine Dinucleotide - Reduced + 0.910841 prot_standard -> 2-Carboxy-2,3-Dihydro-5,6-Dihydroxyindole + Nicotinamide Adenine Dinucleotide  (cytoplasm)
   MetaNetX MNXR103828

117. Dopaquinone isomerase 1 (reversible)
   2-Carboxy-2,3-Dihydro-5,6-Dihydroxyindole + Proton + 0.910841 prot_standard -> L-Dopaquinone  (cytoplasm)
   MetaNetX MNXR97753

118. RE1915C
   L-Cysteine + L-Dopaquinone + 0.910841 prot_standard -> 5-S-Cysteinyldopa  (cytoplasm)

119. RE1915C (reversible)
   5-S-Cysteinyldopa + 0.910841 prot_standard -> L-Cysteine + L-Dopaquinone  (cytoplasm)

120. Dopamine-O-Quinone Cysteine Addition
   Dopamine O-Quinone + L-Cysteine + 0.910841 prot_standard -> 5-S-Cysteinyldopamine  (cytoplasm)

121. RE3198 (reversible)
   2-Carboxy-2,3-Dihydro-5,6-Dihydroxyindole + Nicotinamide Adenine Dinucleotide + 0.910841 prot_standard -> L-Dopachromate + Proton + Nicotinamide Adenine Dinucleotide - Reduced  (cytoplasm)
   MetaNetX MNXR103828

122. Tyrosinase
   5,6-Dihydroxyindole-2-Carboxylate + Oxygen + 0.910841 prot_standard -> 5,6-Indolequinone-2-Carboxylate + Hydrogen Peroxide  (cytoplasm)
   MetaNetX MNXR103829

123. TYRASE
   5,6-Dihydroxyindole-2-Carboxylate + 38.5649 prot_A2ADJ6 -> Melanin  (cytoplasm)
   Genes: Tyrp1
   MetaNetX MNXR138888

124. Glutathione Transferase
   Dopamine O-Quinone + Reduced Glutathione + 0.910841 prot_standard -> 5-S-Glutathionyl-Dopamine  (cytoplasm)
   MetaNetX MNXR103648

125. Glutathione Transferase (reversible)
   5-S-Glutathionyl-Dopamine + 0.910841 prot_standard -> Dopamine O-Quinone + Reduced Glutathione  (cytoplasm)
   MetaNetX MNXR103648

126. Peroxidase
   Dopamine + Hydrogen Peroxide + 0.00770058 prot_A0A0A6YXQ7 -> Dopamine O-Quinone + 2 Water  (cytoplasm)
   Genes: Prdx6
   MetaNetX MNXR103787

127. Tyrosinase: Dopamine Oxidation
   2 Dopamine + Oxygen + 0.000486162 prot_Q99NK7 -> 2 Dopamine O-Quinone + 2 Water  (cytoplasm)
   Genes: Tyr

128. Dopamine 3-O-Glucuronidation
   Dopamine + 26.8211 prot_D6RFA4 + 223.978 prot_Q6ZQ11 + Uridine-5'-Diphosphate-Glucuronate -> Dopamine-3-O-Glucuronide + Proton + Uridine Diphosphate  (cytoplasm)
   Genes: Chpf and Chsy1

129. Dopamine 3-O-Glucuronidation
   Dopamine + 245.341 prot_Q5DTK1 + Uridine-5'-Diphosphate-Glucuronate -> Dopamine-3-O-Glucuronide + Proton + Uridine Diphosphate  (cytoplasm)
   Genes: Chsy3

130. Dopamine 3-O-Glucuronidation
   Dopamine + 33.7599 prot_Q8C1F4 + Uridine-5'-Diphosphate-Glucuronate -> Dopamine-3-O-Glucuronide + Proton + Uridine Diphosphate  (cytoplasm)
   Genes: Csgalnact2

131. Dopamine 3-O-Glucuronidation
   Dopamine + 3.53782 prot_Q8BJQ9 + Uridine-5'-Diphosphate-Glucuronate -> Dopamine-3-O-Glucuronide + Proton + Uridine Diphosphate  (cytoplasm)
   Genes: Csgalnact1

132. Dopamine 4-O-Glucuronidation
   Dopamine + 26.8211 prot_D6RFA4 + 223.978 prot_Q6ZQ11 + Uridine-5'-Diphosphate-Glucuronate -> Dopamine-4-O-Glucuronide + Proton + Uridine Diphosphate  (cytoplasm)
   Genes: Chpf and Chsy1

133. Dopamine 4-O-Glucuronidation
   Dopamine + 245.341 prot_Q5DTK1 + Uridine-5'-Diphosphate-Glucuronate -> Dopamine-4-O-Glucuronide + Proton + Uridine Diphosphate  (cytoplasm)
   Genes: Chsy3

134. Dopamine 4-O-Glucuronidation
   Dopamine + 33.7599 prot_Q8C1F4 + Uridine-5'-Diphosphate-Glucuronate -> Dopamine-4-O-Glucuronide + Proton + Uridine Diphosphate  (cytoplasm)
   Genes: Csgalnact2

135. Dopamine 4-O-Glucuronidation
   Dopamine + 3.53782 prot_Q8BJQ9 + Uridine-5'-Diphosphate-Glucuronate -> Dopamine-4-O-Glucuronide + Proton + Uridine Diphosphate  (cytoplasm)
   Genes: Csgalnact1

136. Aromatic-L-Amino-Acid Decarboxylase
   Salsolinol 1-Carboxylate + 0.910841 prot_standard -> 1,2-Dehydrosalsolinol + Carbon Dioxide  (cytoplasm)
   MetaNetX MNXR103576

137. Aromatic-L-Amino-Acid Decarboxylase (reversible)
   1,2-Dehydrosalsolinol + Carbon Dioxide + 0.910841 prot_standard -> Salsolinol 1-Carboxylate  (cytoplasm)
   MetaNetX MNXR103576

138. Catechol O-Methyltransferase
   (-)-Salsolinol + S-Adenosyl-L-Methionine + 0.910841 prot_standard -> N-Methylsalsolinol + S-Adenosyl-L-Homocysteine + Proton  (cytoplasm)
   MetaNetX MNXR103578

139. S-Formylglutathione hydralase, EC 3.1.2.12
   S-Formylglutathionate + Water + 0.0702754 prot_H3BJL6 -> Formate + Reduced Glutathione + Proton  (cytoplasm)
   Genes: Esd
   Rhea 14961, 14962; KEGG R00527; MetaNetX MNXR104357

140. Methylamine:oxygen oxidoreductase (deaminating) (copper-containing), EC 1.4.3.21, 1.4.3.6
   Water + Methylammonium + Oxygen + 11.9817 prot_A0A0N4SUP5 -> Formaldehyde + Hydrogen Peroxide + Ammonium  (cytoplasm)
   Genes: Aoc1
   KEGG R06154; MetaNetX MNXR110040

141. Methylamine:oxygen oxidoreductase (deaminating) (copper-containing), EC 1.4.3.21, 1.4.3.6
   Water + Methylammonium + Oxygen + 3.75912 prot_A2A4I9 -> Formaldehyde + Hydrogen Peroxide + Ammonium  (cytoplasm)
   Genes: Aoc2
   KEGG R06154; MetaNetX MNXR110040

142. 4-[(1R)-1-Hydroxy-2-(methylamino)ethyl]-1,2-benzenediol:oxygen oxidoreductase(deaminating)(flavin-containing), EC 1.4.3.4
   Adrenaline + Water + Oxygen + 6.57788 prot_E9Q3X6 -> 3,4-Dihydroxymandelaldehyde + Hydrogen Peroxide + Methylammonium  (cytoplasm)
   Genes: Maob
   MetaNetX MNXR137945

143. S-Adenosyl-L-methionine:catechol O-methyltransferase, EC 2.1.1.6
   Adrenaline + S-Adenosyl-L-Methionine + 5.29641 prot_Q8BIG7 -> S-Adenosyl-L-Homocysteine + Proton + Metanephrine  (cytoplasm)
   Genes: Comtd1
   MetaNetX MNXR104268

144. Tyramine Sulfotransferase
   3'-Phosphoadenylyl Sulfate + 7.28699 prot_D3Z2P8 + Tyramine -> Proton + Adenosine 3,5-Bismonophosphate + Tyramine O-Sulfate  (cytoplasm)
   Genes: Sult1a1
   MetaNetX MNXR104984

145. Tyramine:oxygen oxidoreductase(deaminating)(flavin-containing) (cytosol), EC 1.4.3.21, 1.4.3.22, 1.4.3.4, 1.4.9.2, 1.4.99.4
   Water + Oxygen + 4.95365 prot_Q3TPD9 + Tyramine -> (4-Hydroxyphenyl)Acetaldehyde + Hydrogen Peroxide + Ammonium  (cytoplasm)
   Genes: Maoa
   Rhea 30591, 30592; KEGG R02382; MetaNetX MNXR104996

146. 4HOXPACDOX LPAREN NADP RPAREN, EC 1.2.1.5
   (4-Hydroxyphenyl)Acetaldehyde + Water + Nicotinamide Adenine Dinucleotide Phosphate + 0.573932 prot_A0A087WS45 -> 4-Hydroxyphenylacetate + 2 Proton + Nicotinamide Adenine Dinucleotide Phosphate - Reduced  (cytoplasm)
   Genes: Aldh3b3
   MetaNetX MNXR95016

147. 4HOXPACDOX LPAREN NADP RPAREN (reversible), EC 1.2.1.5
   4-Hydroxyphenylacetate + 2 Proton + Nicotinamide Adenine Dinucleotide Phosphate - Reduced + 0.204497 prot_A0A087WS45 -> (4-Hydroxyphenyl)Acetaldehyde + Water + Nicotinamide Adenine Dinucleotide Phosphate  (cytoplasm)
   Genes: Aldh3b3
   MetaNetX MNXR95016

148. 4HOXPACDOX LPAREN NADP RPAREN, EC 1.2.1.5
   (4-Hydroxyphenyl)Acetaldehyde + Water + Nicotinamide Adenine Dinucleotide Phosphate + 0.218037 prot_E9Q3E1 -> 4-Hydroxyphenylacetate + 2 Proton + Nicotinamide Adenine Dinucleotide Phosphate - Reduced  (cytoplasm)
   Genes: Aldh3b2
   MetaNetX MNXR95016

149. 4HOXPACDOX LPAREN NADP RPAREN (reversible), EC 1.2.1.5
   4-Hydroxyphenylacetate + 2 Proton + Nicotinamide Adenine Dinucleotide Phosphate - Reduced + 0.218037 prot_E9Q3E1 -> (4-Hydroxyphenyl)Acetaldehyde + Water + Nicotinamide Adenine Dinucleotide Phosphate  (cytoplasm)
   Genes: Aldh3b2
   MetaNetX MNXR95016

150. 4HOXPACDOX LPAREN NADP RPAREN, EC 1.2.1.5
   (4-Hydroxyphenyl)Acetaldehyde + Water + Nicotinamide Adenine Dinucleotide Phosphate + 3.24983 prot_Q3UIA4 -> 4-Hydroxyphenylacetate + 2 Proton + Nicotinamide Adenine Dinucleotide Phosphate - Reduced  (cytoplasm)
   Genes: Aldh1a3
   MetaNetX MNXR95016

151. 4HOXPACDOX LPAREN NADP RPAREN (reversible), EC 1.2.1.5
   4-Hydroxyphenylacetate + 2 Proton + Nicotinamide Adenine Dinucleotide Phosphate - Reduced + 3.24983 prot_Q3UIA4 -> (4-Hydroxyphenyl)Acetaldehyde + Water + Nicotinamide Adenine Dinucleotide Phosphate  (cytoplasm)
   Genes: Aldh1a3
   MetaNetX MNXR95016

152. 4HOXPACDOX LPAREN NADP RPAREN, EC 1.2.1.5
   (4-Hydroxyphenyl)Acetaldehyde + Water + Nicotinamide Adenine Dinucleotide Phosphate + 1.15226 prot_Q3TX25 -> 4-Hydroxyphenylacetate + 2 Proton + Nicotinamide Adenine Dinucleotide Phosphate - Reduced  (cytoplasm)
   Genes: Aldh3b1
   MetaNetX MNXR95016

153. 4HOXPACDOX LPAREN NADP RPAREN (reversible), EC 1.2.1.5
   4-Hydroxyphenylacetate + 2 Proton + Nicotinamide Adenine Dinucleotide Phosphate - Reduced + 0.553057 prot_Q3TX25 -> (4-Hydroxyphenyl)Acetaldehyde + Water + Nicotinamide Adenine Dinucleotide Phosphate  (cytoplasm)
   Genes: Aldh3b1
   MetaNetX MNXR95016

154. 4HOXPACDOX LPAREN NADP RPAREN, EC 1.2.1.5
   (4-Hydroxyphenyl)Acetaldehyde + Water + Nicotinamide Adenine Dinucleotide Phosphate + 0.610344 prot_B7ZN13 -> 4-Hydroxyphenylacetate + 2 Proton + Nicotinamide Adenine Dinucleotide Phosphate - Reduced  (cytoplasm)
   Genes: Aldh3a1
   MetaNetX MNXR95016

155. 4HOXPACDOX LPAREN NADP RPAREN (reversible), EC 1.2.1.5
   4-Hydroxyphenylacetate + 2 Proton + Nicotinamide Adenine Dinucleotide Phosphate - Reduced + 0.4562 prot_B7ZN13 -> (4-Hydroxyphenyl)Acetaldehyde + Water + Nicotinamide Adenine Dinucleotide Phosphate  (cytoplasm)
   Genes: Aldh3a1
   MetaNetX MNXR95016

156. Tyramine:oxygen oxidoreductase(deaminating)(flavin-containing) (cytosol), EC 1.4.3.21, 1.4.3.22, 1.4.3.4, 1.4.9.2, 1.4.99.4
   Water + Oxygen + 0.161176 prot_E9Q3X6 + Tyramine -> (4-Hydroxyphenyl)Acetaldehyde + Hydrogen Peroxide + Ammonium  (cytoplasm)
   Genes: Maob
   Rhea 30591, 30592; KEGG R02382; MetaNetX MNXR104996

157. 4 Hydroxyphenylpyruvateoxygen oxidoreductase, EC 1.13.11.27
   3-(4-Hydroxyphenyl)Pyruvate + Oxygen + 2.2702 prot_D3Z1U3 -> Carbon Dioxide + Homogentisate  (cytoplasm)
   Genes: Hpd
   Rhea 16189, 16190; KEGG R02521; MetaNetX MNXR94843

158. Homogentisateoxygen 1 2 oxidoreductase  decyclizing, EC 1.13.11.5
   Homogentisate + Oxygen + 0.215829 prot_O09173 -> 4-Maleylacetoacetate + Proton  (cytoplasm)
   Genes: Hgd
   Rhea 15449, 15450; KEGG R02519; MetaNetX MNXR100628

159. Maleylacetoacetate isomerase, EC 5.2.1.2
   4-Maleylacetoacetate + 262.318 prot_Q9JJA0 -> 4-Fumarylacetoacetate  (cytoplasm)
   Genes: Gstz1
   Rhea 14817, 14818; KEGG R03181; MetaNetX MNXR101325

160. Fumarylacetoacetase, EC 3.7.1.2
   4-Fumarylacetoacetate + Water + 208.349 prot_P35505 -> Acetoacetate + Fumarate + Proton  (cytoplasm)
   Genes: Fah
   Rhea 10244, 10245; KEGG R01364; MetaNetX MNXR99706

161. Alternative Route for Formation of Succinylacetone, from Fumarylacetoacetate
   4-Fumarylacetoacetate + Proton + Nicotinamide Adenine Dinucleotide - Reduced + 0.910841 prot_standard -> Nicotinamide Adenine Dinucleotide + Succinyl-Acetoacetate  (cytoplasm)

162. Alternative Route for Formation of Succinylacetone, from Succinyl-Acetoacetate
   Proton + 0.910841 prot_standard + Succinyl-Acetoacetate -> Carbon Dioxide + Succinylacetone  (cytoplasm)

163. Alternative Route for Formation of Succinylacetone, from Maleylacetoacetate
   4-Maleylacetoacetate + Proton + Nicotinamide Adenine Dinucleotide - Reduced + 0.910841 prot_standard -> Nicotinamide Adenine Dinucleotide + Succinyl-Acetoacetate  (cytoplasm)

164. HMR 4702
   Proton + Homogentisate + Oxygen + 0.910841 prot_standard -> Gentisate Aldehyde + Carbon Dioxide + Water  (cytoplasm)

165. 3-Hydroxy-L-tyrosine carboxy-lyase, EC 4.1.1.28
   L-Dopa + Proton + 0.486477 prot_O35958 -> Carbon Dioxide + Dopamine  (cytoplasm)
   Genes: Ddc
   MetaNetX MNXR94896

166. Acetylation of Tyrosine
   Acetyl Coenzyme A [mitochondrion] + 0.910841 prot_standard [cytoplasm] + L-Tyrosine [mitochondrion] -> N-Acetyl-Tyrosine [mitochondrion] + Coenzyme A [mitochondrion] + Proton [mitochondrion]

167. Cysteinylglycine Dipeptidase
   5-S-Cysteinylglycine Dopa [extracellular] + Water [extracellular] + 0.910841 prot_standard [cytoplasm] -> 5-S-Cysteinyldopa [extracellular] + Glycine [extracellular]

168. Gamma-Glutamyltransferase
   5-S-Glutathionyl-L-Dopa [extracellular] + Water [extracellular] + 0.00155933 prot_A0A087WNR3 [cytoplasm] -> 5-S-Cysteinylglycine Dopa [extracellular] + L-Glutamate [extracellular]
   Genes: Ggt5

169. Gamma-Glutamyltransferase (reversible)
   5-S-Cysteinylglycine Dopa [extracellular] + L-Glutamate [extracellular] + 0.00155933 prot_A0A087WNR3 [cytoplasm] -> 5-S-Glutathionyl-L-Dopa [extracellular] + Water [extracellular]
   Genes: Ggt5

170. Iodide:hydrogen-peroxide oxidoreductase 2, EC 1.11.1.8
   3-Iodo-L-Tyrosine + Iodine + 1.85907 prot_G3UXW8 -> 3,5-Diiodo-L-Tyrosine + Proton + Iodide  (cytoplasm)
   Genes: Tpo
   MetaNetX MNXR138528

171. Iodide:hydrogen-peroxide oxidoreductase 3, EC 1.11.1.8
   3,5-Diiodo-L-Tyrosine + 3-Iodo-L-Tyrosine + Hydrogen Peroxide + 1.85907 prot_G3UXW8 -> 2-Aminoacrylic Acid + 2 Water + 3,3,5-Triiodo-L-Thyronine  (cytoplasm)
   Genes: Tpo
   MetaNetX MNXR100793

172. Triiodothyronine Sulfotransferase, EC 2.8.2.1
   3'-Phosphoadenylyl Sulfate + 27.6475 prot_D3Z2P8 + 3,3,5-Triiodo-L-Thyronine -> Proton + Adenosine 3,5-Bismonophosphate + Triiodothyronine Sulfate  (cytoplasm)
   Genes: Sult1a1
   MetaNetX MNXR104937

173. Iodide:hydrogen-peroxide oxidoreductase 4, EC 1.11.1.8
   2 3,5-Diiodo-L-Tyrosine + Hydrogen Peroxide + 3.38198 prot_G3UXW8 -> 2-Aminoacrylic Acid + 2 Water + L-Thyroxine  (cytoplasm)
   Genes: Tpo
   MetaNetX MNXR100794

174. Thyroid peroxidase, EC 1.11.1.8
   Hydrogen Peroxide + 2 Proton + 2 Iodide + 0.541241 prot_G3UXW8 -> 2 Water + Iodine  (cytoplasm)
   Genes: Tpo
   Rhea 23336, 23337; KEGG R02810; MetaNetX MNXR107741

175. Iodide:hydrogen-peroxide oxidoreductase, EC 1.11.1.8
   Iodine + 0.514207 prot_G3UXW8 + L-Tyrosine -> 3-Iodo-L-Tyrosine + Proton + Iodide  (cytoplasm)
   Genes: Tpo
   MetaNetX MNXR138529

176. Steryl-Sulfatase
   3,3-Diiodo-L-Thyronine 4-O-Sulfate + Water + 0.910841 prot_standard -> 3,3-Diiodo-L-Thyronine + Proton + Sulfate  (cytoplasm)
   MetaNetX MNXR103477

177. Steryl-Sulfatase (reversible)
   3,3-Diiodo-L-Thyronine + Proton + 0.910841 prot_standard + Sulfate -> 3,3-Diiodo-L-Thyronine 4-O-Sulfate + Water  (cytoplasm)
   MetaNetX MNXR103477

178. RE0912
   3,3-Diiodo-L-Thyronine + 3'-Phosphoadenylyl Sulfate + 0.697273 prot_Q8BQV8 -> 3,3-Diiodo-L-Thyronine 4-O-Sulfate + Proton + Adenosine 3,5-Bismonophosphate  (cytoplasm)
   Genes: Sult4a1
   MetaNetX MNXR103478

179. RE0912
   3,3-Diiodo-L-Thyronine + 3'-Phosphoadenylyl Sulfate + 27.6475 prot_D3Z2P8 -> 3,3-Diiodo-L-Thyronine 4-O-Sulfate + Proton + Adenosine 3,5-Bismonophosphate  (cytoplasm)
   Genes: Sult1a1
   MetaNetX MNXR103478

180. Steryl-Sulfatase (reversible)
   3,5-Diiodo-L-Thyronine + Proton + 0.910841 prot_standard + Sulfate -> 3,5-Diiodo-L-Thyronine 4-O-Sulfate + Water  (cytoplasm)

181. Steryl-Sulfatase
   3,5-Diiodo-L-Thyronine 4-O-Sulfate + Water + 0.910841 prot_standard -> 3,5-Diiodo-L-Thyronine + Proton + Sulfate  (cytoplasm)

182. Steryl-Sulfatase (reversible)
   3-Monoiodo-L-Thyronine + Proton + 0.910841 prot_standard + Sulfate -> 3-Monoiodo-L-Thyronine 4-O-Sulfate + Water  (cytoplasm)
   MetaNetX MNXR103480

183. Steryl-Sulfatase
   3-Monoiodo-L-Thyronine 4-O-Sulfate + Water + 0.910841 prot_standard -> 3-Monoiodo-L-Thyronine + Proton + Sulfate  (cytoplasm)
   MetaNetX MNXR103480

184. Catechol O-Methyltransferase
   L-Dopa + S-Adenosyl-L-Methionine + 0.910841 prot_standard -> 3-O-Methyldopa + S-Adenosyl-L-Homocysteine + Proton  (cytoplasm)
   MetaNetX MNXR103612

185. Formation of Vanilpyruvic Acid from Vanilalanine
   3-O-Methyldopa + 2-Oxoglutarate + 0.0901029 prot_Q8QZR5 -> L-Glutamate + Vanilpyruvic Acid  (cytoplasm)
   Genes: Gpt

186. Tyrosine transaminase (reversible), EC 2.6.1.1, 2.6.1.5, 2.6.1.57, 2.6.1.9
   3-(4-Hydroxyphenyl)Pyruvate + L-Glutamate + 0.0191741 prot_P05201 -> 2-Oxoglutarate + L-Tyrosine  (cytoplasm)
   Genes: Got1
   Rhea 15093, 15094; KEGG R00734; MetaNetX MNXR105000

187. Tyrosine transaminase, EC 2.6.1.1, 2.6.1.5, 2.6.1.57, 2.6.1.9
   2-Oxoglutarate + 0.0398965 prot_P05201 + L-Tyrosine -> 3-(4-Hydroxyphenyl)Pyruvate + L-Glutamate  (cytoplasm)
   Genes: Got1
   Rhea 15093, 15094; KEGG R00734; MetaNetX MNXR105000

188. Tyrosine transaminase (reversible), EC 2.6.1.1, 2.6.1.5, 2.6.1.57, 2.6.1.9
   3-(4-Hydroxyphenyl)Pyruvate + L-Glutamate + 1.58089 prot_D3Z307 -> 2-Oxoglutarate + L-Tyrosine  (cytoplasm)
   Genes: Tat
   Rhea 15093, 15094; KEGG R00734; MetaNetX MNXR105000

189. Tyrosine transaminase, EC 2.6.1.1, 2.6.1.5, 2.6.1.57, 2.6.1.9
   2-Oxoglutarate + 2.16673 prot_D3Z307 + L-Tyrosine -> 3-(4-Hydroxyphenyl)Pyruvate + L-Glutamate  (cytoplasm)
   Genes: Tat
   Rhea 15093, 15094; KEGG R00734; MetaNetX MNXR105000

190. Formation of Vanilpyruvic Acid from Vanilalanine (reversible)
   L-Glutamate + 0.112629 prot_Q8QZR5 + Vanilpyruvic Acid -> 3-O-Methyldopa + 2-Oxoglutarate  (cytoplasm)
   Genes: Gpt

191. Formation of Vanilpyruvic Acid from Vanilalanine
   3-O-Methyldopa + 2-Oxoglutarate + 0.0946797 prot_Q8BGT5 -> L-Glutamate + Vanilpyruvic Acid  (cytoplasm)
   Genes: Gpt2

192. Formation of Vanilpyruvic Acid from Vanilalanine (reversible)
   L-Glutamate + 0.11835 prot_Q8BGT5 + Vanilpyruvic Acid -> 3-O-Methyldopa + 2-Oxoglutarate  (cytoplasm)
   Genes: Gpt2

193. Formation of Vanil-Lactate
   Proton + Nicotinamide Adenine Dinucleotide - Reduced + 0.910841 prot_standard + Vanilpyruvic Acid -> Nicotinamide Adenine Dinucleotide + Vanil-Lactate  (cytoplasm)

194. Formation of Vanil-Lactate (reversible)
   Nicotinamide Adenine Dinucleotide + 0.910841 prot_standard + Vanil-Lactate -> Proton + Nicotinamide Adenine Dinucleotide - Reduced + Vanilpyruvic Acid  (cytoplasm)

195. Tyrosine 3-monooxygenase
   Oxygen + 4.67075 prot_P24529 + 5,6,7,8-Tetrahydrobiopterin + L-Tyrosine -> L-Dopa + 4A-Hydroxytetrahydrobiopterin  (cytoplasm)
   Genes: Th
   MetaNetX MNXR138887

196. Tyrosine:dopa oxidase (dopaquinone producing 2), EC 1.14.18.1
   2 L-Dopa + Oxygen + 0.000486162 prot_Q99NK7 -> 2 L-Dopaquinone + 2 Water  (cytoplasm)
   Genes: Tyr
   MetaNetX MNXR104992

197. L-Tyrosine carboxy-lyase, EC 4.1.1.25, 4.1.1.28
   Proton + 6.32421 prot_O35958 + L-Tyrosine -> Carbon Dioxide + Tyramine  (cytoplasm)
   Genes: Ddc
   Rhea 14345, 14346; KEGG R00736; MetaNetX MNXR104990

198. Tyrosine:dopa oxidase, EC 1.14.18.1
   Oxygen + 0.000486162 prot_Q99NK7 + 2 L-Tyrosine -> 2 L-Dopa  (cytoplasm)
   Genes: Tyr
   MetaNetX MNXR104991

199. Tyrosine transaminase  irreversible  mitochondrial, EC 2.6.1.1, 2.6.1.5, 2.6.1.57, 2.6.1.9
   3-(4-Hydroxyphenyl)Pyruvate [mitochondrion] + L-Glutamate [mitochondrion] + 1.58089 prot_D3Z307 [cytoplasm] -> 2-Oxoglutarate [mitochondrion] + L-Tyrosine [mitochondrion]
   Genes: Tat
   Rhea 15093, 15094; KEGG R00734; MetaNetX MNXR105000

200. Tyrosine transaminase  irreversible  mitochondrial (reversible), EC 2.6.1.1, 2.6.1.5, 2.6.1.57, 2.6.1.9
   2-Oxoglutarate [mitochondrion] + 2.16673 prot_D3Z307 [cytoplasm] + L-Tyrosine [mitochondrion] -> 3-(4-Hydroxyphenyl)Pyruvate [mitochondrion] + L-Glutamate [mitochondrion]
   Genes: Tat
   Rhea 15093, 15094; KEGG R00734; MetaNetX MNXR105000

201. Tyrosine transaminase  irreversible  mitochondrial, EC 2.6.1.1, 2.6.1.5, 2.6.1.57, 2.6.1.9
   3-(4-Hydroxyphenyl)Pyruvate [mitochondrion] + L-Glutamate [mitochondrion] + 0.0196563 prot_P05202 [cytoplasm] -> 2-Oxoglutarate [mitochondrion] + L-Tyrosine [mitochondrion]
   Genes: Got2
   Rhea 15093, 15094; KEGG R00734; MetaNetX MNXR105000

202. Tyrosine transaminase  irreversible  mitochondrial (reversible), EC 2.6.1.1, 2.6.1.5, 2.6.1.57, 2.6.1.9
   2-Oxoglutarate [mitochondrion] + 12.7861 prot_P05202 [cytoplasm] + L-Tyrosine [mitochondrion] -> 3-(4-Hydroxyphenyl)Pyruvate [mitochondrion] + L-Glutamate [mitochondrion]
   Genes: Got2
   Rhea 15093, 15094; KEGG R00734; MetaNetX MNXR105000

Subsystem: Tyrosine metabolism